AGORA2 Escherichia coli TW10722: Drug metabolism
Organism: Escherichia coli TW10722
185 reactions and 4 genes.

1. 1-hydroxy S-ibuprofen beta-glucuronidase
   1-hydroxy S-ibuprofen-glucuronide + H2O => 1-hydroxy S-ibuprofen + D-glucuronate + H+  (cytosol)
   Genes: 913090.3.3345_56.peg

2. 1-OH-midazolam-glucuronide beta-glucuronidase
   1-OH-midazolam-glucuronide + H2O => 1-OH-midazolam + D-glucuronate  (cytosol)
   Genes: 913090.3.3345_56.peg

3. 2-hydroxy-atorvastatin-acyl-glucuronide beta-glucuronidase
   2-hydroxy-atorvastatin-acyl-glucuronide + H2O => 2-hydroxy-atorvastatin-acid / ortho-hydroxy-atorvastatin acid + D-glucuronate + H+  (cytosol)
   Genes: 913090.3.3345_56.peg

4. 2-hydroxy-atorvastatin-lactone-glucuronide beta-glucuronidase
   2-hydroxy-atorvastatin-lactone-glucuronide + H2O => 2-hydroxy-atorvastatin-lactone / ortho-hydroxy-atorvastatin lactone + D-glucuronate  (cytosol)
   Genes: 913090.3.3345_56.peg

5. 2-hydroxy-S-ibuprofen beta-glucuronidase
   2-hydroxy S-ibuprofen-glucuronide + H2O => 2-hydroxy-S-ibuprofen + D-glucuronate + H+  (cytosol)
   Genes: 913090.3.3345_56.peg

6. 2-Hydroxy Carbamazepine Glucuronide beta-glucuronidase
   2-Hydroxy Carbamazepine Glucuronide + H2O => 2-Hydroxycarbamazepine + D-glucuronate  (cytosol)
   Genes: 913090.3.3345_56.peg

7. 2-Hydroxymetronidazole Glucuronide beta-glucuronidase
   2-Hydroxymetronidazole Glucuronide + H2O => 2-Hydroxymetronidazole + D-glucuronate  (cytosol)
   Genes: 913090.3.3345_56.peg

8. 3-hydroxy S-ibuprofen beta-glucuronidase
   3-hydroxy S-ibuprofen-glucuronide + H2O => 3-hydroxy S-ibuprofen + D-glucuronate + H+  (cytosol)
   Genes: 913090.3.3345_56.peg

9. 3-Hydroxy Carbamazepine Glucuronide beta-glucuronidase
   3-Hydroxy Carbamazepine Glucuronide + H2O => 3-Hydroxycarbamazepine + D-glucuronate  (cytosol)
   Genes: 913090.3.3345_56.peg

10. 3-Hydroxydesloratadine Glucuronide beta-glucuronidase
   3-Hydroxydesloratadine Glucuronide + H2O => 3-Hydroxydesloratadine + D-glucuronate  (cytosol)
   Genes: 913090.3.3345_56.peg

11. 3-Hydroxy N-Desethylamiodarone Glucuronide (3-Hydroxy_MDEA_Glc) (M15) beta-glucuronidase
   3-Hydroxy N-Desethylamiodarone Glucuronide (3-Hydroxy_MDEA_Glc) (M15) + H2O => 3-Hydroxy N-Desethylamiodarone (3-Hydroxy_MDEA) (M8) + D-glucuronate  (cytosol)
   Genes: 913090.3.3345_56.peg

12. 3-Hydroxymorphinan O-Glucuronide beta-glucuronidase
   3-Hydroxymorphinan O-Glucuronide + H2O => 3-Hydroxymorphinan + D-glucuronate  (cytosol)
   Genes: 913090.3.3345_56.peg

13. 4-Dehydroxytempol 1-O-Glucuronide beta-glucuronidase
   4-Dehydroxytempol 1-O-Glucuronide + H2O => 4-Dehydroxytempol + D-glucuronate + H+  (cytosol)
   Genes: 913090.3.3345_56.peg

14. 4-OH-midazolam-glucuronide beta-glucuronidase
   4-OH-midazolam-glucuronide + H2O => 4-OH-midazolam + D-glucuronate  (cytosol)
   Genes: 913090.3.3345_56.peg

15. 4-Hydroxydiclofenac Glucuronide beta-glucuronidase
   4-Hydroxydiclofenac Glucuronide + H2O => 4-Hydroxydiclofenac + D-glucuronate + H+  (cytosol)
   Genes: 913090.3.3345_56.peg

16. 4-Hydroxybenzyl Ketoprofen Glucuronide beta-glucuronidase
   4-Hydroxybenzyl Ketoprofen Glucuronide + H2O => 4-Hydroxybenzyl Ketoprofen + D-glucuronate + H+  (cytosol)
   Genes: 913090.3.3345_56.peg

17. 4-Hydroxy Levamisole Glucuronide beta-glucuronidase
   4-Hydroxy Levamisole Glucuronide + H2O => 4-Hydroxy Levamisole (M1) + D-glucuronate  (cytosol)
   Genes: 913090.3.3345_56.peg

18. 4-Hydroxymethamphetamine Glucuronide beta-glucuronidase
   4-Hydroxymethamphetamine Glucuronide + H2O => 4-Hydroxymethamphetamine + D-glucuronate + H+  (cytosol)
   Genes: 913090.3.3345_56.peg

19. 4-Hydroxypropranolol Glucuronide beta-glucuronidase
   4-Hydroxypropranolol Glucuronide + H2O => 4-Hydroxypropanolol + D-glucuronate  (cytosol)
   Genes: 913090.3.3345_56.peg

20. 4-Hydroxy Triazolam Glucuronide beta-glucuronidase
   4-Hydroxy Triazolam Glucuronide + H2O => 4-Hydroxytriazolam + D-glucuronate  (cytosol)
   Genes: 913090.3.3345_56.peg

21. 4-Hydroxyvoriconazole Glucuronide beta-glucuronidase
   4-Hydroxyvoriconazole Glucuronide + H2O => 4-Hydroxyvoriconazole + D-glucuronate + H+  (cytosol)
   Genes: 913090.3.3345_56.peg

22. Dihydrouracil Dehydrogenase (NADP) (5,6-dihydro-fluorouracil)
   5,6-Dihydro-5-fluorouracil + NADP+ <=> 5-Fluorouracil + H+ + NADPH  (cytosol)
   Genes: 913090.3.320_36.peg

23. 5-hydroxy-fluvastatin-glucuronide beta-glucuronidase
   5-hydroxy-fluvastatin-glucuronide + H2O => 5-hydroxy-fluvastatin + D-glucuronate  (cytosol)
   Genes: 913090.3.3345_56.peg

24. 5-Hydroxy-Sulfapyridine-O-Glucuronide beta-glucuronidase
   5-Hydroxy-Sulfapyridine-O-Glucuronide + H2O => 5-Hydroxy-Sulfapyridine + D-glucuronate + H+  (cytosol)
   Genes: 913090.3.3345_56.peg

25. 6-beta-OH-gliclazide-glucuronide beta-glucuronidase
   6-beta-OH-gliclazide-glucuronide + H2O => 6-beta-OH-gliclazide + D-glucuronate  (cytosol)
   Genes: 913090.3.3345_56.peg

26. 6-hydroxy-fluvastatin-glucuronide beta-glucuronidase
   6-hydroxy-fluvastatin-glucuronide + H2O => 6-hydroxy-fluvastatin + D-glucuronate  (cytosol)
   Genes: 913090.3.3345_56.peg

27. 7-beta-OH-gliclazide beta-glucuronidase
   7-beta-OH-gliclazide-glucuronide + H2O => 7-beta-OH-gliclazide + D-glucuronate  (cytosol)
   Genes: 913090.3.3345_56.peg

28. 7-hydroxy-Efavirenz Glucuronide beta-glucuronidase
   7-hydroxy-Efavirenz Glucuronide + H2O => 7-hydroxy-Efavirenz + D-glucuronate + H+  (cytosol)
   Genes: 913090.3.3345_56.peg

29. 8 14-Dihydroxyefavirenz Glucuronide beta-glucuronidase
   8,14-Dihydroxyefavirenz Glucuronide + H2O => 8,14-Dihydroxyefavirenz + D-glucuronate + H+  (cytosol)
   Genes: 913090.3.3345_56.peg

30. 8-hydroxy-Efavirenz Glucuronide beta-glucuronidase
   8-hydroxy-Efavirenz Glucuronide + H2O => 8-hydroxy-Efavirenz + D-glucuronate + H+  (cytosol)
   Genes: 913090.3.3345_56.peg

31. 5-aminosalicylic acid acetylation
   5-Aminosalicylic Acid (Mesalamine) + Acetyl-CoA => N-Acetyl-5-Aminosalicylic Acid + CoA  (cytosol)
   Genes: 913090.3.1729_48.peg

32. Acetaminophen glucuronide beta-glucuronidase
   Acetaminophen glucuronide + H2O => acetaminophen/ paracetamol + D-glucuronate  (cytosol)
   Genes: 913090.3.3345_56.peg

33. Acetaminophen Glucuronide beta-glucuronidase
   Acetaminophen Glucuronide + H2O => acetaminophen/ paracetamol + D-glucuronate  (cytosol)
   Genes: 913090.3.3345_56.peg

34. Acetyl 4-Aminobenzoylglycine Glucuronide beta-glucuronidase
   Acetyl 4-Aminobenzoylglycine Glucuronide + H2O => Acetyl 4-Aminobenzoylglycine + D-glucuronate  (cytosol)
   Genes: 913090.3.3345_56.peg

35. Glycerone Phosphate Phosphohydrolase (Fostamatinib), periplasmatic
   O2 [periplasm] + R788 (Fostamatinib) [periplasm] => CO2 [periplasm] + H+ [cytosol] + phosphate [cytosol] + R406 [periplasm]

36. 4-Hydroxyalprazolam Glucuronide beta-glucuronidase
   4-Hydroxyalprazolam Glucuronide + H2O => 4-Hydroxyalprazolam + D-glucuronate  (cytosol)
   Genes: 913090.3.3345_56.peg

37. Alpha-Hydroxyalprazolam Glucuronide beta-glucuronidase
   Alpha-Hydroxyalprazolam Glucuronide + H2O => Alpha-Hydroxyalprazolam + D-glucuronate  (cytosol)
   Genes: 913090.3.3345_56.peg

38. Desmethylalfentanil Glucuronide (AM14 Glucuronide) beta-glucuronidase
   Desmethylalfentanil Glucuronide (AM14 Glucuronide) + H2O => Desmethylalfentanil (AM14) + D-glucuronate + H+  (cytosol)
   Genes: 913090.3.3345_56.peg

39. AM1c-glucuronide (cyclosporine) beta-glucuronidase
   AM1c-glucuronide (cyclosporine) + H2O => AM1c (cyclosporine) + D-glucuronate  (cytosol)
   Genes: 913090.3.3345_56.peg

40. N-(4-Hydroxyphenyl)Propanamide Glucuronide (AM5 Glucuronide) beta-glucuronidase
   N-(4-Hydroxyphenyl)Propanamide Glucuronide (AM5 Glucuronide) + H2O => N-(4-Hydroxyphenyl)Propanamide (AM5) + D-glucuronate + H+  (cytosol)
   Genes: 913090.3.3345_56.peg

41. Desmethylnoralfentanil Glucuronide (AM6 Glucuronide) beta-glucuronidase
   Desmethylnoralfentanil Glucuronide (AM6 Glucuronide) + H2O => Desmethylnoralfentanil (AM6) + D-glucuronate + H+  (cytosol)
   Genes: 913090.3.3345_56.peg

42. Carboxylamiodarone Glucuronide (M19) beta-glucuronidase
   Carboxylamiodarone Glucuronide (M19) + H2O => Carboxylamiodarone (M12) + D-glucuronate + H+  (cytosol)
   Genes: 913090.3.3345_56.peg

43. Amiodarone Glucuronide (M16) beta-glucuronidase
   Amiodarone Glucuronide (M16) + H2O => Amiodarone + D-glucuronate + H+  (cytosol)
   Genes: 913090.3.3345_56.peg

44. Amantadine M6 Glucuronide beta-glucuronidase
   Amantadine M6 Glucuronide + H2O => Oxidation Product Of M3 M6 + D-glucuronate  (cytosol)
   Genes: 913090.3.3345_56.peg

45. 4-Aminobenzoylglycine Glucuronide beta-glucuronidase
   4-Aminobenzoylglycine Glucuronide + H2O => 4-Aminobenzoylglycine + D-glucuronate  (cytosol)
   Genes: 913090.3.3345_56.peg

46. atorvastatin-acyl-glucuronide / G2 beta-glucuronidase
   atorvastatin-acyl-glucuronide / G2 => atorvastatin-lactone + D-glucuronate  (cytosol)
   Genes: 913090.3.3345_56.peg

47. atorvastatin-ether-glucuronide -G1 beta-glucuronidase
   atorvastatin-ether-glucuronide -G1 + 2 H2O => atorvastatin-acid + 2 D-glucuronate  (cytosol)
   Genes: 913090.3.3345_56.peg

48. atorvastatin-lactone-ether-glucuronide / G3 beta-glucuronidase
   atorvastatin-lactone-ether-glucuronide / G3 + H2O => atorvastatin-lactone + D-glucuronate  (cytosol)
   Genes: 913090.3.3345_56.peg

49. Bis-(P-Hydroxy-Phenyl)-Pyridyl-2-Methane Glucuronide beta-glucuronidase
   Bis-(P-Hydroxy-Phenyl)-Pyridyl-2-Methane Glucuronide + H2O => (Bis-(P-Hydroxyphenyl)-Pyridyl-2-Methane + D-glucuronate + H+  (cytosol)
   Genes: 913090.3.3345_56.peg

50. BILR M10 beta-glucuronidase
   BILR M10 + H2O => BILR 355 + D-glucuronate + H+  (cytosol)
   Genes: 913090.3.3345_56.peg

51. BILR M12 beta-glucuronidase
   BILR M12 + H2O => BILR M7 + D-glucuronate + H+  (cytosol)
   Genes: 913090.3.3345_56.peg

52. BILR M15 beta-glucuronidase
   BILR M15 + H2O => BILR M14 + D-glucuronate + H+  (cytosol)
   Genes: 913090.3.3345_56.peg

53. BILR M16 beta-glucuronidase
   BILR M16 + H2O => BILR 355 + D-glucuronate + H+  (cytosol)
   Genes: 913090.3.3345_56.peg

54. Bosentan Glucuronide beta-glucuronidase
   Bosentan Glucuronide + H2O => Bosentan + D-glucuronate + H+  (cytosol)
   Genes: 913090.3.3345_56.peg

55. Benzoic Acid Glucuronide beta-glucuronidase
   Benzoic Acid Glucuronide + H2O => benzoate + D-glucuronate + H+  (cytosol)
   Genes: 913090.3.3345_56.peg

56. Chloramphenicol Microbiota nitroreduction, periplasmatic
   Chloramphenicol [periplasm] + H+ [cytosol] + NADPH [cytosol] <=> H2O [cytosol] + NADP+ [cytosol] + Nitrosochloramphenicol [periplasm]

57. S-carboxy ibuprofen beta-glucuronidase
   S-carboxy ibuprofen glucuronide + H2O => S-carboxy ibuprofen + D-glucuronate + H+  (cytosol)
   Genes: 913090.3.3345_56.peg

58. Carbamazepine Glucuronide beta-glucuronidase
   Carbamazepine Glucuronide + H2O => Carbamazepine + D-glucuronate  (cytosol)
   Genes: 913090.3.3345_56.peg

59. Cytochrome Cbb3 oxidase (Ubiquinol), periplasmatic
   4 H+ [cytosol] + 0.5 O2 [cytosol] + Ubiquinol-8 [cytosol] => H2O [cytosol] + 4 H+ [periplasm] + Ubiquinone-8 [cytosol]

60. CD6168 Glucuronide beta-glucuronidase
   CD6168 Glucuronide + H2O => CD6168 + D-glucuronate + 2 H+  (cytosol)
   Genes: 913090.3.3345_56.peg

61. Chloramphenicol 3-Glucuronide beta-glucuronidase
   Chloramphenicol 3-Glucuronide + H2O => Chloramphenicol + D-glucuronate  (cytosol)
   Genes: 913090.3.3345_56.peg

62. Carboxycelecoxib Glucuronide beta-glucuronidase
   Carboxycelecoxib Glucuronide + H2O => Carboxycelecoxib + D-glucuronate + H+  (cytosol)
   Genes: 913090.3.3345_56.peg

63. Celecoxib Glucuronide beta-glucuronidase
   Celecoxib Glucuronide + H2O => Celecoxib + D-glucuronate  (cytosol)
   Genes: 913090.3.3345_56.peg

64. Clopidogrel Acyl-Beta-D-Glucuronide beta-glucuronidase
   Clopidogrel Acyl-Beta-D-Glucuronide + H2O => Clopidogrel Carboxylic Acid + D-glucuronate  (cytosol)
   Genes: 913090.3.3345_56.peg

65. cerivastatin-M1-glucuronide beta-glucuronidase
   cerivastatin-M1-glucuronide + H2O => cerivastatin-M1 + D-glucuronate  (cytosol)
   Genes: 913090.3.3345_56.peg

66. cerivastatin-M23-glucuronide beta-glucuronidase
   cerivastatin-M23-glucuronide + H2O => cerivastatin-M23 + D-glucuronate  (cytosol)
   Genes: 913090.3.3345_56.peg

67. Clonazepam Microbiota nitroreduction, periplasmatic
   Clonazepam [periplasm] + 3 H+ [cytosol] + 3 NADPH [cytosol] <=> 7-Aminoclonazepam [periplasm] + 2 H2O [cytosol] + 3 NADP+ [cytosol]

68. Deaminated Amiodarone Glucuronide (M14) beta-glucuronidase
   Deaminated Amiodarone Glucuronide (M14) + H2O => Deaminated Amiodarone (M5) + D-glucuronate  (cytosol)
   Genes: 913090.3.3345_56.peg

69. Diclofenac Acyl Glucuronide beta-glucuronidase
   Diclofenac Acyl Glucuronide + H2O => Diclofenac + D-glucuronate + H+  (cytosol)
   Genes: 913090.3.3345_56.peg

70. Di-N-Desethylamiodarone Glucuronide Conjugate (DDEA_Glc) beta-glucuronidase
   Di-N-Desethylamiodarone Glucuronide Conjugate (DDEA_Glc) + H2O => Di-N-Desethylamiodarone (DDEA) + D-glucuronate  (cytosol)
   Genes: 913090.3.3345_56.peg

71. Desmethylastemozole Glucuronide beta-glucuronidase
   Desmethylastemozole Glucuronide + H2O => Desmethylastemizole + D-glucuronate  (cytosol)
   Genes: 913090.3.3345_56.peg

72. Digoxin 16-Glucuronide beta-glucuronidase
   Digoxin 16-Glucuronide + H2O => Digoxin + D-glucuronate + H+  (cytosol)
   Genes: 913090.3.3345_56.peg

73. Deleobuvir Glucuronide beta-glucuronidase
   Deleobuvir Glucuronide + H2O => Deleobuvir + D-glucuronate + 2 H+  (cytosol)
   Genes: 913090.3.3345_56.peg

74. Donepezil Metabolite M11 beta-glucuronidase
   Donepezil Metabolite M11 + H2O => 6-O-Desmethyldonepezil + D-glucuronate  (cytosol)
   Genes: 913090.3.3345_56.peg

75. Donepezil Metabolite M12 beta-glucuronidase
   Donepezil Metabolite M12 + H2O => 5-O-Desmethyl Donepezil + D-glucuronate  (cytosol)
   Genes: 913090.3.3345_56.peg

76. Donepezil Metabolite M13 beta-glucuronidase
   Donepezil Metabolite M13 + H2O => Donepezil Metabolite M9 + D-glucuronate  (cytosol)
   Genes: 913090.3.3345_56.peg

77. Donepezil Metabolite M14 beta-glucuronidase
   Donepezil Metabolite M14 + H2O => Donepezil Metabolite M9 + D-glucuronate  (cytosol)
   Genes: 913090.3.3345_56.peg

78. Etravarine Dihydroxylated Glucuronide beta-glucuronidase
   Etravarine Dihydroxylated Glucuronide + H2O => Etravarine Dihydroxylated (M4, M5, M6) + D-glucuronate + H+  (cytosol)
   Genes: 913090.3.3345_56.peg

79. Dihydroxyvoriconazole Glucuronide beta-glucuronidase
   Dihydroxyvoriconazole Glucuronide + H2O => Dihydroxyvoriconazole + D-glucuronate + H+  (cytosol)
   Genes: 913090.3.3345_56.peg

80. Dextrorphan O-Glucuronide beta-glucuronidase
   Dextrorphan O-Glucuronide + H2O => Dextrorphan + D-glucuronate + H+  (cytosol)
   Genes: 913090.3.3345_56.peg

81. Efavirenz Glucuronide beta-glucuronidase
   Efavirenz Glucuronide + H2O => Efavirenz + D-glucuronate + H+  (cytosol)
   Genes: 913090.3.3345_56.peg

82. Eltrombopag Glucuronide (M2) beta-glucuronidase
   Eltrombopag Glucuronide (M2) + H2O => Eltrombopag + D-glucuronate + H+  (cytosol)
   Genes: 913090.3.3345_56.peg

83. Eltrombopag M4 (Glucuronide Conjugate) beta-glucuronidase
   Eltrombopag M4 (Glucuronide Conjugate) + H2O => D-glucuronate + H+ + Sb_Y (Intermediate Of M4)  (cytosol)
   Genes: 913090.3.3345_56.peg

84. Estradiol-17-glucuronide beta-glucuronidase
   17beta-estradiol 3-glucosiduronic acid + H2O => Estradiol c + D-glucuronate + H+  (cytosol)
   Genes: 913090.3.3345_56.peg

85. Estriol-16-glucuronide beta-glucuronidase
   16-Glucuronide-estriol + H2O => Estriol c + D-glucuronate + H+  (cytosol)
   Genes: 913090.3.3345_56.peg

86. Estrone-3-glucuronide beta-glucuronidase
   estrone 3-glucosiduronic acid + H2O => Estrone cytosol + D-glucuronate + H+  (cytosol)
   Genes: 913090.3.3345_56.peg

87. Ezetimibe Glucuronide beta-glucuronidase
   Ezetimibe Glucuronide + H2O => Ezetimibe + D-glucuronate  (cytosol)
   Genes: 913090.3.3345_56.peg

88. Cytosine Deaminase (5-Fluorocytosine)
   5-Fluorocytosine + H2O + H+ => 5-Fluorouracil + Ammonium  (cytosol)
   Genes: 913090.3.2299.peg

89. Cytosine Deaminase (5-Fluorocytosine), periplasmatic
   5-Fluorocytosine + H2O + H+ => 5-Fluorouracil + Ammonium  (periplasm)

90. fluvstatin-glucuronide beta-glucuronidase
   fluvstatin-glucuronide + H2O => fluvastatin + D-glucuronate  (cytosol)
   Genes: 913090.3.3345_56.peg

91. des-isopropyl-dihydro-fluvastatin-tetranor-glucuronide beta-glucuronidase
   des-isopropyl-dihydro-fluvastatin-tetranor-glucuronide + H2O => des-isopropyl-dihydro-fluvastatin-tetranor + D-glucuronate  (cytosol)
   Genes: 913090.3.3345_56.peg

92. Galantamine Glucuronide beta-glucuronidase
   Galantamine Glucuronide + H2O => D-glucuronate + Galantamine  (cytosol)
   Genes: 913090.3.3345_56.peg

93. Gemfibrozil 1-O-Beta-Glucuronide beta-glucuronidase
   Gemfibrozil 1-O-Beta-Glucuronide + H2O => D-glucuronate + Gemfibrozil + H+  (cytosol)
   Genes: 913090.3.3345_56.peg

94. M3 Glucuronide beta-glucuronidase
   M3 Glucuronide + H2O => D-glucuronate + Gemfibrozil M3 (Benzoic Acid Metabolite) + H+  (cytosol)
   Genes: 913090.3.3345_56.peg

95. M2 Glucuronide beta-glucuronidase
   M2 Glucuronide + H2O => D-glucuronate + Gemfibrozil M2 (Benzyl Alcohol Metabolite) + H+  (cytosol)
   Genes: 913090.3.3345_56.peg

96. M1 Glucuronide beta-glucuronidase
   M1 Glucuronide + H2O => D-glucuronate + Gemfibrozil M1 (4-Ring Hydroxylated Metabolite) + H+  (cytosol)
   Genes: 913090.3.3345_56.peg

97. glucuronide-thiomethyl-acetaminophen conjugate beta-glucuronidase
   glucuronide-thiomethyl-acetaminophen conjugate + H2O => D-glucuronate + thiomethyl-conjugate-acetaminophen  (cytosol)
   Genes: 913090.3.3345_56.peg

98. H+/K+ Gastric/Non-Gastric P-ATPase And ABC ATPase, periplasmatic, EC 3.6.3.10, 3.6.3.12
   ATP [cytosol] + H2O [cytosol] + potassium [periplasm] => ADP [cytosol] + H+ [periplasm] + potassium [cytosol] + phosphate [cytosol]

99. Hesperetin 3 7-Diglucuronide beta-glucuronidase
   H2O + Hesperetin 3,7-Diglucuronide => D-glucuronate + Hesperetin 7-O-Glucuronide (Aglycone Of Hesperidin)  (cytosol)
   Genes: 913090.3.3345_56.peg

100. Hesperetin 7-O-Glucuronide (Aglycone Of Hesperidin) beta-glucuronidase
   H2O + Hesperetin 7-O-Glucuronide (Aglycone Of Hesperidin) => D-glucuronate + Hesperetin  (cytosol)
   Genes: 913090.3.3345_56.peg

101. Hesperetin 3 7-Diglucuronide beta-glucuronidase
   H2O + Hesperetin 3,7-Diglucuronide => D-glucuronate + Hesperetin 3-O-Glucuronide (Aglycone Of Hesperidin)  (cytosol)
   Genes: 913090.3.3345_56.peg

102. Hesperetin 3-O-Glucuronide (Aglycone Of Hesperidin) beta-glucuronidase
   H2O + Hesperetin 3-O-Glucuronide (Aglycone Of Hesperidin) => D-glucuronate + Hesperetin  (cytosol)
   Genes: 913090.3.3345_56.peg

103. Hesperetin 3-O-Glucuronide 7-Sulfate beta-glucuronidase
   H2O + Hesperetin 3-O-Glucuronide 7-Sulfate => D-glucuronate + H+ + Hesperetin 7-O-Sulfate  (cytosol)
   Genes: 913090.3.3345_56.peg

104. Hesperetin 7-O-Glucuronide 3-Sulfate beta-glucuronidase
   H2O + Hesperetin 7-O-Glucuronide 3-Sulfate => D-glucuronate + H+ + Hesperetin 3-O-Sulfate  (cytosol)
   Genes: 913090.3.3345_56.peg

105. ibuprofen acyl glucuronide beta-glucuronidase
   H2O + ibuprofen acyl glucuronide => D-glucuronate + H+ + ibuprofen-S  (cytosol)
   Genes: 913090.3.3345_56.peg

106. Indomethacin Glucuronide beta-glucuronidase
   H2O + Indomethacin Glucuronide => D-glucuronate + H+ + Indomethacin  (cytosol)
   Genes: 913090.3.3345_56.peg

107. Indanyl Glucuronide M1 beta-glucuronidase
   H2O + Indanyl Glucuronide M1 => D-glucuronate + H+ + Indinavir  (cytosol)
   Genes: 913090.3.3345_56.peg

108. 5-aminosalicylic acid acetylation
   Acetyl-CoA + Isoniazid <=> N-Acetylisoniazid + CoA  (cytosol)
   Genes: 913090.3.1729_48.peg

109. Isosorbide 5-Mononitrate 2-Beta-D-Glucuronide beta-glucuronidase
   H2O + Isosorbide 5-Mononitrate 2-Beta-D-Glucuronide => D-glucuronate + Isosorbide 5-Mononitrate  (cytosol)
   Genes: 913090.3.3345_56.peg

110. Ketoprofen Glucuronide beta-glucuronidase
   H2O + Ketoprofen Glucuronide => D-glucuronate + H+ + Ketoprofen (2-(3-Benzoylphenyl)Propionic Acid)  (cytosol)
   Genes: 913090.3.3345_56.peg

111. Losartan-N1-glucuronide beta-glucuronidase
   H2O + Losartan-N1-glucuronide => D-glucuronate + H+ + Losartan  (cytosol)
   Genes: 913090.3.3345_56.peg

112. Losartan-M4 (glucuronide derivative) beta-glucuronidase
   H2O + Losartan-M4 (glucuronide derivative) => D-glucuronate + H+ + Losartan-E3174/ losartan-M6  (cytosol)
   Genes: 913090.3.3345_56.peg

113. Losartan-N2-glucuronide / Losartan-M7 beta-glucuronidase
   H2O + Losartan-N2-glucuronide / Losartan-M7 => D-glucuronate + H+ + Losartan  (cytosol)
   Genes: 913090.3.3345_56.peg

114. Midazolam-glucuronide beta-glucuronidase
   H2O + Midazolam-Glucuronide => D-glucuronate + H+ + Midazolam  (cytosol)
   Genes: 913090.3.3345_56.peg

115. Midazolam Glucuronide beta-glucuronidase
   H2O + Midazolam Glucuronide => D-glucuronate + Midazolam  (cytosol)
   Genes: 913090.3.3345_56.peg

116. Misonidazole Glucuronide beta-glucuronidase
   H2O + Misonidazole Glucuronide => D-glucuronate + Misonidazole  (cytosol)
   Genes: 913090.3.3345_56.peg

117. Morphine 3-Glucuronide beta-glucuronidase
   H2O + Morphine 3-Glucuronide => D-glucuronate + H+ + Morphine  (cytosol)
   Genes: 913090.3.3345_56.peg

118. Morphine 6-Glucuronide beta-glucuronidase
   H2O + Morphine 6-Glucuronide => D-glucuronate + H+ + Morphine  (cytosol)
   Genes: 913090.3.3345_56.peg

119. Metronidazole Beta-D-Glucuronide beta-glucuronidase
   H2O + Metronidazole Beta-D-Glucuronide => D-glucuronate + Metronidazole  (cytosol)
   Genes: 913090.3.3345_56.peg

120. Nisoldipine (M5) Glucuronide beta-glucuronidase
   H2O + Nisoldipine (M5) Glucuronide => D-glucuronate + H+ + Nisoldipine (M5)  (cytosol)
   Genes: 913090.3.3345_56.peg

121. Norverapamil Glucuronide beta-glucuronidase
   H2O + H+ + Norverapamil Glucuronide => D-glucuronate + Norverapamil  (cytosol)
   Genes: 913090.3.3345_56.peg

122. beta-glucuronidase reaction product export Norverapamil, periplasmatic
   Norverapamil [cytosol] => Norverapamil [periplasm]

123. Nitrazepam Microbiota nitroreduction, periplasmatic
   3 H+ [periplasm] + 3 NADPH [cytosol] + Nitrazepam, Benzalin, Neozepam [periplasm] <=> 7-Amino Nitrozepam [periplasm] + 2 H2O [periplasm] + 3 NADP+ [cytosol]

124. N-Hydroxylated Phenacetin Glucuronide beta-glucuronidase
   N-Hydroxylated Phenacetin Glucuronide + H2O => N-Hydroxylated Phenacetin + D-glucuronate  (cytosol)
   Genes: 913090.3.3345_56.peg

125. O-Desmethylepigalantamine Glucuronide beta-glucuronidase
   H2O + O-Desmethylepigalantamine Glucuronide => D-glucuronate + O-Desmethylepigalantamine  (cytosol)
   Genes: 913090.3.3345_56.peg

126. O-Desmethylgalantamine Glucuronide beta-glucuronidase
   H2O + O-Desmethylgalantamine Glucuronide => D-glucuronate + O-Desmethylgalantamine  (cytosol)
   Genes: 913090.3.3345_56.peg

127. Etravarine Monohydroxylated Glucuronide (M7) beta-glucuronidase
   H2O + Etravarine Monohydroxylated Glucuronide (M7) => D-glucuronate + H+ + Etravarine Monohydroxylated (M1, M2, M3)  (cytosol)
   Genes: 913090.3.3345_56.peg

128. Phenobarbital O-Glucuronide beta-glucuronidase
   H2O + Phenobarbital O-Glucuronide => D-glucuronate + P-Hydroxyphenobarbital  (cytosol)
   Genes: 913090.3.3345_56.peg

129. 3-(3-Hydroxyphenyl)Propionate Glucuronide beta-glucuronidase
   H2O + 3-(3-Hydroxyphenyl)Propionate Glucuronide => D-glucuronate + p-hydroxyphenylpropionic acid  (cytosol)
   Genes: 913090.3.3345_56.peg

130. Phenacetin Glucuronide beta-glucuronidase
   H2O + Phenacetin Glucuronide => N-Hydroxylated Phenacetin + D-glucuronate  (cytosol)
   Genes: 913090.3.3345_56.peg

131. Probenecid Acyl Beta-D-Glucuronide beta-glucuronidase
   H2O + Probenecid Acyl Beta-D-Glucuronide => D-glucuronate + H+ + Probenecid  (cytosol)
   Genes: 913090.3.3345_56.peg

132. Prontosil Glucuronide beta-glucuronidase
   H2O + Prontosil Glucuronide => D-glucuronate + Prontosil  (cytosol)
   Genes: 913090.3.3345_56.peg

133. Propranolol Glucuronide beta-glucuronidase
   H2O + Propranolol Glucuronide => D-glucuronate + Propranolol  (cytosol)
   Genes: 913090.3.3345_56.peg

134. Paroxetine Mii Glucuronide beta-glucuronidase
   H2O + Paroxetine Mii Glucuronide => D-glucuronate + H+ + Paroxetine Mii  (cytosol)
   Genes: 913090.3.3345_56.peg

135. Paroxetine Mi Glucuronide beta-glucuronidase
   H2O + Paroxetine Mi Glucuronide => D-glucuronate + H+ + Paroxetine Mi  (cytosol)
   Genes: 913090.3.3345_56.peg

136. pitavastatin-glucuronide beta-glucuronidase
   2 H2O + pitavastatin-glucuronide => 2 D-glucuronate + 2 H+ + pitavastatin  (cytosol)
   Genes: 913090.3.3345_56.peg

137. pravastatin glucuronide beta-glucuronidase
   H2O + pravastatin glucuronide => D-glucuronate + pravastatin  (cytosol)
   Genes: 913090.3.3345_56.peg

138. Lactam N-Glucuronide Of R406 beta-glucuronidase
   H2O + Lactam N-Glucuronide Of R406 => D-glucuronate + H+ + R406  (cytosol)
   Genes: 913090.3.3345_56.peg

139. Glucuronide R529 beta-glucuronidase
   H2O + Glucuronide R529 => D-glucuronate + H+ + R529  (cytosol)
   Genes: 913090.3.3345_56.peg

140. Regorafenib-glucuronide beta-glucuronidase
   H2O + regorafenib-N-ß-glucuronide => D-glucuronate + H+ + Regorafenib  (cytosol)
   Genes: 913090.3.3345_56.peg

141. Repaglinide Acyl-Beta-D-Glucuronide beta-glucuronidase
   H2O + Repaglinide Acyl-Beta-D-Glucuronide => D-glucuronate + H+ + Repaglinide  (cytosol)
   Genes: 913090.3.3345_56.peg

142. SKF 104557 Carbamyl Glucuronide beta-glucuronidase
   H2O + SKF 104557 Carbamyl Glucuronide => CO2 + D-glucuronate + H+ + SKF 104557 (N-Despropyl Ropinirole)  (cytosol)
   Genes: 913090.3.3345_56.peg

143. SKF 96990 Glucuronide beta-glucuronidase
   H2O + SKF 96990 Glucuronide => D-glucuronate + SKF 96990  (cytosol)
   Genes: 913090.3.3345_56.peg

144. SKF 89124 Glucuronide beta-glucuronidase
   H2O + SKF 89124 Glucuronide => D-glucuronate + Hydroxy Ropinirole  (cytosol)
   Genes: 913090.3.3345_56.peg

145. rosuvastatin-glucuronide beta-glucuronidase
   2 H2O + rosuvastatin-glucuronide => 2 D-glucuronate + 2 H+ + rosuvastatin  (cytosol)
   Genes: 913090.3.3345_56.peg

146. R-6-Hydroxywarfarin Glucuronate beta-glucuronidase
   R-6-Hydroxywarfarin Glucuronate + H2O => R-6-Hydroxywarfarin + D-glucuronate + 2 H+  (cytosol)
   Genes: 913090.3.3345_56.peg

147. R-7-Hydroxy Warfarin Glucuronate beta-glucuronidase
   R-7-Hydroxy Warfarin Glucuronate + H2O => R-7-Hydroxywarfarin + D-glucuronate + 2 H+  (cytosol)
   Genes: 913090.3.3345_56.peg

148. R-8-Hydroxywarfarin Glucuronate beta-glucuronidase
   R-8-Hydroxywarfarin Glucuronate + H2O => R-8-Hydroxywarfarin + D-glucuronate + 2 H+  (cytosol)
   Genes: 913090.3.3345_56.peg

149. SCH 488128 beta-glucuronidase
   H2O + SCH 488128 => Ezetimibe + D-glucuronate  (cytosol)
   Genes: 913090.3.3345_56.peg

150. SCH 57871 Glucuronide beta-glucuronidase
   H2O + SCH 57871 Glucuronide => D-glucuronate + SCH 57871  (cytosol)
   Genes: 913090.3.3345_56.peg

151. Selenate reductase (2-demethylmenaquinone), periplasmatic
   2-Demethylmenaquinol 8 [cytosol] + selenate [periplasm] => 2-Demethylmenaquinone 8 [cytosol] + H2O [periplasm] + selenite [periplasm]

152. Selenate reductase (Menaquinol), periplasmatic
   Menaquinol 8 [cytosol] + selenate [periplasm] => H2O [periplasm] + Menaquinone 8 [cytosol] + selenite [periplasm]

153. Nw 1689 Acyl Glucuronide beta-glucuronidase
   H2O + Nw 1689 Acyl Glucuronide => D-glucuronate + H+ + Nw 1689 (N-Dealkylated Safinamide)  (cytosol)
   Genes: 913090.3.3345_56.peg

154. Sulfathiazole Glucuronide beta-glucuronidase
   H2O + Sulfathiazole Glucuronide => D-glucuronate + Sulfathiazole  (cytosol)
   Genes: 913090.3.3345_56.peg

155. simvastatin-acyl-glucuronide beta-glucuronidase
   H2O + simvastatin-acyl-glucuronide => D-glucuronate + H+ + simvastatin dihydroxy acid form  (cytosol)
   Genes: 913090.3.3345_56.peg

156. 2-Sulfamoylacetylphenol Glucuronide beta-glucuronidase
   H2O + 2-Sulfamoylacetylphenol Glucuronide => D-glucuronate + H+ + 2-Sulfamoylacetylphenol  (cytosol)
   Genes: 913090.3.3345_56.peg

157. SN38 glucuronide beta-glucuronidase
   H2O + SN38 glucuronide => D-glucuronate + H+ + SN-38  (cytosol)
   Genes: 913090.3.3345_56.peg

158. Sulfinpyrazone Glucuronide beta-glucuronidase
   H2O + Sulfinpyrazone Glucuronide => D-glucuronate + Sulfinpyrazone  (cytosol)
   Genes: 913090.3.3345_56.peg

159. Sulfinpyrazone Sulfone Glucuronide beta-glucuronidase
   H2O + Sulfinpyrazone Sulfone Glucuronide => D-glucuronate + Sulfinpyrazone Sulfone  (cytosol)
   Genes: 913090.3.3345_56.peg

160. Sitagliptin M3 (Ether Glucuronide Conjugate Of A Hydroxylated Derivative) beta-glucuronidase
   H2O + Sitagliptin M3 (Ether Glucuronide Conjugate Of A Hydroxylated Derivative) => D-glucuronate + Sitagliptin  (cytosol)
   Genes: 913090.3.3345_56.peg

161. Sitagliptin M4 (N-Carbomyl Glucuronide Conjugate) beta-glucuronidase
   H2O + H+ + Sitagliptin M4 (N-Carbomyl Glucuronide Conjugate) => CO2 + D-glucuronate + Sitagliptin  (cytosol)
   Genes: 913090.3.3345_56.peg

162. S-4-Hydroxywarfarin Glucuronate beta-glucuronidase
   S-4-Hydroxywarfarin Glucuronate + H2O => S-4-Hydroxywarfarin + D-glucuronate + 2 H+  (cytosol)
   Genes: 913090.3.3345_56.peg

163. S-6-Hydroxywarfarin Glucuronate beta-glucuronidase
   S-6-Hydroxywarfarin Glucuronate + H2O => S-6-Hydroxywarfarin + D-glucuronate + 2 H+  (cytosol)
   Genes: 913090.3.3345_56.peg

164. N-(2-Methyl-3-Chlorophenyl)-Anthranilic Acid beta-glucuronidase
   H2O + N-(2-Methyl-3-Chlorophenyl)-Anthranilic Acid => D-glucuronate + H+ + Tolfenamic Acid  (cytosol)
   Genes: 913090.3.3345_56.peg

165. Troglitazone Glucuronide beta-glucuronidase
   H2O + Troglitazone Glucuronide => D-glucuronate + Troglitazone  (cytosol)
   Genes: 913090.3.3345_56.peg

166. NAD(P) transhydrogenase, periplasmatic, EC 1.6.1.1
   2 H+ [periplasm] + NADH [cytosol] + NADP+ [cytosol] => 2 H+ [cytosol] + NAD+ [cytosol] + NADPH [cytosol]

167. N-(2-Hydroxymethyl-3-Chlorophenyl)-Anthranilic Acid beta-glucuronidase
   H2O + N-(2-Hydroxymethyl-3-Chlorophenyl)-Anthranilic Acid => D-glucuronate + H+ + Tolfenamic Acid 2  (cytosol)
   Genes: 913090.3.3345_56.peg

168. N-(2-Hydroxymethyl-3-Chloro-4-Hydroxyphenyl)-Anthranilic Acid beta-glucuronidase
   H2O + N-(2-Hydroxymethyl-3-Chloro-4-Hydroxyphenyl)-Anthranilic Acid => D-glucuronate + H+ + Tolfenamic Acid 2A  (cytosol)
   Genes: 913090.3.3345_56.peg

169. N-(2-Formyl-3-Chlorophenyl) Anthranilic Acid beta-glucuronidase
   H2O + N-(2-Formyl-3-Chlorophenyl) Anthranilic Acid => D-glucuronate + H+ + Tolfenamic Acid 3  (cytosol)
   Genes: 913090.3.3345_56.peg

170. Tolfenamic Acid M4A beta-glucuronidase
   H2O + Tolfenamic Acid M4A => D-glucuronate + H+ + Tolfenamic Acid 1A  (cytosol)
   Genes: 913090.3.3345_56.peg

171. N-(2-Methyl-3- Chloro-4-Hydroxyphenyl)-Anthranilic Acid beta-glucuronidase
   H2O + N-(2-Methyl-3- Chloro-4-Hydroxyphenyl)-Anthranilic Acid => D-glucuronate + H+ + Tolfenamic Acid 1A  (cytosol)
   Genes: 913090.3.3345_56.peg

172. Tolfenamic Acid M5A beta-glucuronidase
   H2O + Tolfenamic Acid M5A => D-glucuronate + Tolfenamic Acid 1B  (cytosol)
   Genes: 913090.3.3345_56.peg

173. Tolfenamic Acid M5B beta-glucuronidase
   H2O + Tolfenamic Acid M5B => D-glucuronate + N-(2-Methyl-3-Chloro-5-Hydroxyphenyl)-Anthranilic Acid  (cytosol)
   Genes: 913090.3.3345_56.peg

174. N-(2-Methyl-3-Chloro-5-Hydroxyphenyl)-Anthranilic Acid beta-glucuronidase
   H2O + N-(2-Methyl-3-Chloro-5-Hydroxyphenyl)-Anthranilic Acid => D-glucuronate + H+ + Tolfenamic Acid 1B  (cytosol)
   Genes: 913090.3.3345_56.peg

175. N-(2-Carboxy-3-Chlorophenyl)-Anthranilic Acid beta-glucuronidase
   H2O + N-(2-Carboxy-3-Chlorophenyl)-Anthranilic Acid => D-glucuronate + H+ + Tolfenamic Acid 4  (cytosol)
   Genes: 913090.3.3345_56.peg

176. N-(2-Methyl-3-Chloro-4-Metoxyphenyl)-Anthranilic Acid beta-glucuronidase
   H2O + N-(2-Methyl-3-Chloro-4-Metoxyphenyl)-Anthranilic Acid => D-glucuronate + H+ + Tolfenamic Acid 1X  (cytosol)
   Genes: 913090.3.3345_56.peg

177. Telmisartan Glucuronide beta-glucuronidase
   H2O + Telmisartan Glucuronide => D-glucuronate + H+ + Telmisartan  (cytosol)
   Genes: 913090.3.3345_56.peg

178. Tolcapone N-Acetyl Amino Glucuronide beta-glucuronidase
   H2O + Tolcapone N-Acetyl Amino Glucuronide => D-glucuronate + Tolcapone N-Acetyl Amino Metabolite  (cytosol)
   Genes: 913090.3.3345_56.peg

179. Tolcapone Amine Glucuronide beta-glucuronidase
   H2O + Tolcapone Amine Glucuronide => D-glucuronate + Tolcapone Amine Derivative  (cytosol)
   Genes: 913090.3.3345_56.peg

180. Tolcapone 3-Beta-D-Glucuronide beta-glucuronidase
   H2O + Tolcapone 3-Beta-D-Glucuronide => D-glucuronate + Tolcapone  (cytosol)
   Genes: 913090.3.3345_56.peg

181. Tempol 1-O-Glucuronide And 4-O-Glucoside beta-glucuronidase
   H2O + Tempol 1-O-Glucuronide And 4-O-Glucoside => D-glucuronate + H+ + Tempol 4-O-Glucoside  (cytosol)
   Genes: 913090.3.3345_56.peg

182. Tempol 4-O-Glucuronide beta-glucuronidase
   H2O + Tempol 4-O-Glucuronide => D-glucuronate + H+ + Tempol Hydroxylamine  (cytosol)
   Genes: 913090.3.3345_56.peg

183. thiomethyl-sulphoxide-acetaminophen-glucuronide beta-glucuronidase
   H2O + thiomethyl-sulphoxide-acetaminophen-glucuronide => D-glucuronate + thiomethyl-sulphoxide-conjugate-acetaminophen  (cytosol)
   Genes: 913090.3.3345_56.peg

184. Eltrombopag M3 (Glucuronide Conjugate) beta-glucuronidase
   2 S-Adenosyl-L-homocysteine + Eltrombopag M3 (Glucuronide Conjugate) + 4 H+ + 2 NADH => 2 S-Adenosyl-L-methionine + D-glucuronate + 2 NAD+ + Sb-611855 (Intermediate Of M3)  (cytosol)
   Genes: 913090.3.3345_56.peg

185. glucuronide-conjugate of 3-methoxy-acetaminophen beta-glucuronidase
   S-Adenosyl-L-methionine + glucuronide-conjugate of 3-methoxy-acetaminophen + H2O => 3-methoxy-acetaminophen + S-Adenosyl-L-homocysteine + D-glucuronate + H+  (cytosol)
   Genes: 913090.3.3345_56.peg

Genes: 913090.3.3345_56.peg, 913090.3.320_36.peg, 913090.3.1729_48.peg, 913090.3.2299.peg